Galactose metabolism in Bifidobacterium bifidum ATCC 29521
Subsystem of AGORA2 Bifidobacterium bifidum ATCC 29521, a genome-scale metabolic model of Bifidobacterium bifidum ATCC 29521, version 2.01. It holds 7 reactions and 11 genes.

- H2O + Lactose → D-Galactose + D-glucose in the cytosol. b-galactosidase (EC 3.2.1.23), encoded by BBBF_RS07965 or BBBF_RS07960 or lacZ [BBBF_RS07275] or BBBF_RS02405 or BBBF_RS00835 or BBBF_RS06730 or BBBF_RS00760. MetaNetX MNXR93705.
- ATP + D-Galactose → ADP + D-galactopyranose 1-phosphate + H+ in the cytosol. Galactokinase (EC 2.7.1.6), encoded by galK [BBBF_RS02035]. MetaNetX MNXR32659.
- D-galactopyranose 1-phosphate + H+ + UTP ⇌ Diphosphate + UDP-D-galactose(2-) in the cytosol. Galactose-1-Phosphate Uridylyltransferase (EC 2.7.7.10, 2.7.7.64), encoded by galT [BBBF_RS02030]. Rhea 14212; KEGG R00502; MetaNetX MNXR100014.
- UDPglucose ⇌ UDP-D-galactose(2-) in the cytosol. UDPglucose 4-Epimerase (EC 5.1.3.2), encoded by galE [BBBF_RS07255] or galE [BBBF_RS05180]. KEGG R00291; MetaNetX MNXR105057.
- D-galactopyranose 1-phosphate + UDPglucose ⇌ D-Glucose 1-phosphate + UDP-D-galactose(2-) in the cytosol. UDPglucose-Hexose-1-Phosphate Uridylyltransferase (EC 2.7.7.12), no gene assigned. KEGG R00955; MetaNetX MNXR105090.
- D-Glucose 1-phosphate + H+ + UTP ⇌ Diphosphate + UDPglucose in the cytosol. UTP-Glucose-1-Phosphate Uridylyltransferase (EC 2.7.7.9), encoded by BBBF_RS04815. MetaNetX MNXR69105.
- D-Tagatose 1,6-biphosphate ⇌ Dihydroxyacetone phosphate + Glyceraldehyde 3-phosphate in the cytosol. Tagatose-bisphosphate aldolase (EC 4.1.2.40), no gene assigned. MetaNetX MNXR51075.